One subsystem of EMBL GEMs Lactobacillus mucosae LM1, a genome-scale metabolic model of Lactobacillus mucosae LM1: 17 reactions and 9 genes.
The model file names no subsystems; reactions are grouped by the subsystem or pathway that their identifiers have in BiGG, VMH, KEGG or MetaCyc, so a group may be only a fragment of its pathway.

1. Acetyl-CoA C-acyltransferase (decanoyl-CoA) (r), EC 2.3.1.9
   3-Oxododecanoyl-CoA + CoA -> Acetyl-CoA + Decanoyl-CoA (n-C10:0CoA)  (cytosol)
   Genes: WP_006499927.1

2. Acetyl-CoA C-acetyltransferase, EC 2.3.1.9
   2 Acetyl-CoA <-> Acetoacetyl-CoA + CoA  (cytosol)
   Genes: WP_006499927.1

3. Acetyl-CoA C-acyltransferase (butanoyl-CoA) (r), EC 2.3.1.9
   Acetyl-CoA + Butanoyl-CoA <-> 3-Oxohexanoyl-CoA + CoA  (cytosol)
   Genes: WP_006499927.1

4. Acetyl-CoA C-acyltransferase (hexanoyl-CoA) (r), EC 2.3.1.9
   Acetyl-CoA + Hexanoyl-CoA (n-C6:0CoA) <-> 3-Oxooctanoyl-CoA + CoA  (cytosol)
   Genes: WP_006499927.1

5. Acetyl-CoA C-acyltransferase (octanoyl-CoA) (r), EC 2.3.1.9
   Acetyl-CoA + Octanoyl-CoA (n-C8:0CoA) <-> 3-Oxodecanoyl-CoA + CoA  (cytosol)
   Genes: WP_006499927.1

6. Acetyl-CoA C-acyltransferase (dodecanoyl-CoA) (r), EC 2.3.1.9
   Acetyl-CoA + Dodecanoyl-CoA (n-C12:0CoA) <-> 3-Oxotetradecanoyl-CoA + CoA  (cytosol)
   Genes: WP_006499927.1

7. Acetyl-CoA C-acyltransferase (tetradecanoyl-CoA) (r), EC 2.3.1.9
   Acetyl-CoA + Tetradecanoyl-CoA (n-C14:0CoA) <-> 3-Oxohexadecanoyl-CoA + CoA  (cytosol)
   Genes: WP_006499927.1

8. Acetyl-CoA acyltransferase (hexadecanoyl-CoA), (r)
   3-Oxooctadecanoyl-CoA + CoA <-> Acetyl-CoA + Palmitoyl-CoA (n-C16:0CoA)  (cytosol)
   Genes: WP_006499927.1

9. Acetyl-CoA carboxylase, EC 6.4.1.2
   Acetyl-CoA + ATP + Bicarbonate -> ADP + H+ + Malonyl-CoA + Phosphate  (cytosol)
   Genes: WP_006500445.1 and WP_006500446.1 and WP_006500447.1 and AC1KBQ_RS01450

10. Malonyl-CoA-ACP transacylase, EC 2.3.1.86
   Acyl carrier protein + Malonyl-CoA <-> CoA + Malonyl-[acyl-carrier protein]  (cytosol)
   Genes: WP_006500452.1 or (acpP and WP_006500452.1)

11. Beta-ketoacyl-ACP synthase, EC 2.3.1.86
   Acetyl-ACP + H+ + Malonyl-[acyl-carrier protein] -> Acyl carrier protein + Acetoacetyl-ACP + CO2  (cytosol)
   Genes: WP_006500454.1 or WP_039945970.1

12. Acetyl-CoA ACP transacylase, EC 2.3.1.86
   Acyl carrier protein + Acetyl-CoA <-> Acetyl-ACP + CoA  (cytosol)
   Genes: WP_006500454.1 or WP_039945970.1 or (acpP and WP_006500454.1)

13. Beta-ketoacyl-ACP synthase (2), EC 2.3.1.180
   Acetyl-CoA + H+ + Malonyl-[acyl-carrier protein] -> Acetoacetyl-ACP + CO2 + CoA  (cytosol)
   Genes: WP_006500454.1 or WP_039945970.1

14. Malonyl-ACP decarboxylase, EC 4.1.1.87
   H+ + Malonyl-[acyl-carrier protein] -> Acetyl-ACP + CO2  (cytosol)
   Genes: WP_006500454.1 or WP_039945970.1

15. 3-cis-2-trans-enoyl-CoA isomerase, EC 5.3.3.8
   Octadecenoyl-CoA (n-C18:1CoA) <-> Trans-Octadec-2-enoyl-CoA  (cytosol)

16. 3-hydroxyacyl-CoA dehydratase (3-hydroxyoctadecanoyl-CoA), EC 4.2.1.134
   (S)-3-Hydroxyoctadecanoyl-CoA <-> H2O + Trans-Octadec-2-enoyl-CoA  (cytosol)

17. 3-hydroxyacyl-CoA dehydrogenase (3-oxooctadecanoyl-CoA), peroxisomal, EC 1.1.1.35
   3-Oxooctadecanoyl-CoA + H+ + NADH <-> (S)-3-Hydroxyoctadecanoyl-CoA + NAD+  (cytosol)

Subsystem: Membrane Lipid Metabolism